One subsystem of 1689.0 (lanl/friendlyNets), a genome-scale metabolic model of Bifidobacterium dentium: 10 reactions and 9 genes.
The model file names no subsystems; reactions are grouped by the subsystem or pathway that their identifiers have in BiGG, VMH, KEGG or MetaCyc, so a group may be only a fragment of its pathway.

1. 5-Amino-2-oxopentanoate:2-oxoglutarate aminotransferase, EC 2.6.1.9
   L-histidinol-phosphate + 2-Oxoglutarate ⇌ imidazole acetol-phosphate + L-Glutamate  (cytosol)
   Genes: QTL79185.1

2. 1-(5-phospho-D-ribosyl)-ATP:diphosphate phospho-alpha-D-ribosyl-transferase, EC 2.4.2.17
   ATP + PRPP → Phosphoribosyl-ATP + PPi + H+  (cytosol)
   Genes: QTL80663.1

3. Phosphoribosyl-ATP pyrophosphohydrolase, EC 3.6.1.31
   H2O + Phosphoribosyl-ATP → PPi + 2 H+ + Phosphoribosyl-AMP  (cytosol)
   Genes: QTL80664.1

4. 1-(5-phospho-D-ribosyl)-AMP 1,6-hydrolase, EC 3.5.4.19
   Phosphoribosyl-AMP + H2O ⇌ phosphoribosylformiminoaicar-phosphate  (cytosol)
   Genes: QTL80670.1

5. N-(5'-Phospho-D-ribosylformimino)-5-amino-1- (5''-phospho-D-ribosyl)-4-imidazolecarboxamide ketol-isomerase, EC 5.3.1.16
   H+ + phosphoribosylformiminoaicar-phosphate ⇌ phosphoribulosylformimino-AICAR-phosphate  (cytosol)
   Genes: QTL79181.1

6. Imidazole-glycerol-3-phosphate synthase, EC 2.4.2.-, 4.1.3.-, 4.3.2.10
   L-Glutamine + phosphoribulosylformimino-AICAR-phosphate → D-erythro-imidazol-glycerol-phosphate + L-Glutamate + 2 H+ + AICAR  (cytosol)
   Genes: QTL80671.1 or QTL79182.1

7. D-erythro-1-(Imidazol-4-yl)glycerol 3-phosphate hydro-lyase, EC 4.2.1.19
   D-erythro-imidazol-glycerol-phosphate → H2O + imidazole acetol-phosphate  (cytosol)
   Genes: QTL79184.1

8. L-Histidinol-phosphate phosphohydrolase, EC 3.1.3.15
   H2O + L-histidinol-phosphate → Phosphate + L-Histidinol  (cytosol)

9. L-Histidinol:NAD+ oxidoreductase, EC 1.1.1.23
   L-Histidinol + NAD ⇌ L-Histidinal + NADH + H+  (cytosol)
   Genes: QTL79186.1

10. L-Histidinal:NAD+ oxidoreductase, EC 1.1.1.23
   H2O + NAD + L-Histidinal → L-Histidine + NADH + 2 H+  (cytosol)
   Genes: QTL79186.1

Subsystem: Histidine metabolism